R_gnavus (DriesClose/Validation-PaRMMoSaHN): methylgallate degradation
Organism: an organism or community that the file does not name
3 reactions and 3 genes.

1. oxaloacetate carboxy-lyase (pyruvate-forming), EC 4.1.1.112, 4.1.1.3, 7.2.4.2
   H+ + Oxaloacetate -> CO2 + Pyruvate  (cytosol)
   Genes: (BPNJPA_07125 and BPNJPA_07130) or BPNJPA_09675

2. D-4-Hydroxy-2-oxoglutarate glyoxylate-lyase, EC 4.1.1.112, 4.1.1.3, 7.2.4.2
   (2R)-2-hydroxy-4-oxopentanedioate <-> Pyruvate + Glyoxalate  (cytosol)
   Genes: BPNJPA_07125 and BPNJPA_07130

3. methyloxaloacetate carboxy-lyase (2-oxobutanoate-forming), EC 4.1.1.112, 4.1.1.3, 7.2.4.2
   H+ + Methyloxaloacetate -> CO2 + 2-Oxobutyrate  (cytosol)
   Genes: BPNJPA_07125 and BPNJPA_07130

Genes: BPNJPA_07125, BPNJPA_07130, BPNJPA_09675